AGORA2 Streptococcus agalactiae GB00588: Cholesterol metabolism
Organism: Streptococcus agalactiae GB00588
4 reactions and 3 genes.

reaction | equation | compartment | EC | gene rule | PMID
DMATT: Dimethylallyltranstransferase | Dimethylallyl diphosphate + Isopentenyl diphosphate -> Geranyl diphosphate + Diphosphate | cytosol | 2.5.1.1 | unknown genes and SAG0331_RS119705 | -
GRTT: Geranyltranstransferase | Geranyl diphosphate + Isopentenyl diphosphate -> Farnesyl diphosphate + Diphosphate | cytosol | 2.5.1.10 | (unknown gene and SAG0331_RS119705 and unknown genes or SAG0331_RS119705 | -
FRTT: Farnesyltranstransferase | Farnesyl diphosphate + Isopentenyl diphosphate -> 2-trans,6-trans,10-trans-geranylgeranyl diphosphate(3-) + Diphosphate | cytosol | 2.5.1.29 | SAG0331_RS114435 | -
FT: Farnesyltranstransferase (Trans, Trans, Cis-Geranylgeranyl Diphosphate-Generating) | Farnesyl diphosphate + Isopentenyl diphosphate -> Diphosphate + trans,trans,cis-Geranylgeranyl diphosphate | cytosol | 2.5.1.- | SAG0331_RS118735 | -

Genes: SAG0331_RS119705, SAG0331_RS114435, SAG0331_RS118735